Cardiolipin Biosynthesis CL(20:5(5Z,8Z,11Z,14Z,17Z)/18:2(9Z,12Z)/14:0/16:0) (SMP0243039)

Organism: Homo sapiens
Category: Metabolite Pathway / Metabolic

Description:
Cardiolipin (CL) is an important component of the inner mitochondrial membrane where it constitutes about 20% of the total lipid composition. It is essential for the optimal function of numerous enzymes that are involved in mitochondrial energy metabolism (Wikipedia). Cardiolipin biosynthesis occurs mainly in the mitochondria, but there also exists an alternative synthesis route for CDP-diacylglycerol that takes place in the endoplasmic reticulum. This second route may supplement this pathway. All membrane-localized enzymes are coloured dark green in the image. First, dihydroxyacetone phosphate (or glycerone phosphate) from glycolysis is used by the cytosolic enzyme glycerol-3-phosphate dehydrogenase [NAD(+)] to synthesize sn-glycerol 3-phosphate. Second, the mitochondrial outer membrane enzyme glycerol-3-phosphate acyltransferase esterifies an acyl-group to the sn-1 position of sn-glycerol 3-phosphate to form 1-acyl-sn-glycerol 3-phosphate (lysophosphatidic acid or LPA). Third, the enzyme 1-acyl-sn-glycerol-3-phosphate acyltransferase converts LPA into phosphatidic acid (PA or 1,2-diacyl-sn-glycerol 3-phosphate) by esterifying an acyl-group to the sn-2 position of the glycerol backbone. PA is then transferred to the inner mitochondrial membrane to continue cardiolipin synthesis. Fourth, magnesium-dependent phosphatidate cytidylyltransferase catalyzes the conversion of PA into CDP-diacylglycerol. Fifth, CDP-diacylglycerol--glycerol-3-phosphate 3-phosphatidyltransferase synthesizes phosphatidylglycerophosphate (PGP). Sixth, phosphatidylglycerophosphatase and protein-tyrosine phosphatase dephosphorylates PGP to form phosphatidylglycerol (PG). Last, cardiolipin synthase catalyzes the synthesis of cardiolipin by transferring a phosphatidyl group from a second CDP-diacylglycerol to PG. It requires a divalent metal cation cofactor.

Proteins:
Glycerol-3-phosphate dehydrogenase [NAD(+)], cytoplasmic (GPD1, P21695); 1-Acyl-sn-glycerol-3-phosphate acyltransferase epsilon (AGPAT5, Q9NUQ2); Phosphatidate cytidylyltransferase 2 (CDS2, O95674); CDP-diacylglycerol--glycerol-3-phosphate 3-phosphatidyltransferase, mitochondrial (PGS1, Q32NB8); Phosphatidylglycerophosphatase and protein-tyrosine phosphatase 1 (PTPMT1, Q8WUK0); Cardiolipin synthase (CRLS1, Q9UJA2); Glycerol-3-phosphate acyltransferase

Genes in the diagram:
GPAM

Metabolites:
CDP-DG(14:0/16:0); Coenzyme A; Cytidine monophosphate; Cytidine triphosphate; Dihydroxyacetone phosphate; Eicosapentaenoyl-CoA; Glycerol 3-phosphate; Hydrogen Ion; Linoleoyl-CoA; LysoPA(20:5(5Z,8Z,11Z,14Z,17Z)/0:0); NAD; NADH; PA(20:5(5Z,8Z,11Z,14Z,17Z)/18:2(9Z,12Z)); PG(16:0/16:0); Phosphate; Pyrophosphate; Water

Reactions among these elements:
1. Dihydroxyacetone phosphate + NADH => Glycerol 3-phosphate + NAD; catalysed by Glycerol-3-phosphate dehydrogenase [NAD(+)], cytoplasmic (GPD1)
2. Eicosapentaenoyl-CoA + Glycerol 3-phosphate => Coenzyme A + LysoPA(20:5(5Z,8Z,11Z,14Z,17Z)/0:0); catalysed by Glycerol-3-phosphate acyltransferase (GPAM)

References:
PMID 16678169, PMID 21173190, PMID 22409430, PMID 16460752, PMID 24549054, PMID 7772607, PMID 14702039, PMID 17974005